One subsystem of blankName (saracardoso/Metabolic_Models), a genome-scale metabolic model of Homo sapiens: 12 reactions and 9 genes.

1. MAR07128, EC 2.7.7.4
   ATP + H+ + selenate => adenylylselenate + PPi  (cytosol)
   Genes: PAPSS1 or PAPSS2
   KEGG R04929; MetaNetX MNXR104310, MNXR109227

2. MAR07129, EC 2.7.1.25
   adenylylselenate + ATP => 3-phosphoadenylylselenate + ADP + H+  (cytosol)
   Genes: PAPSS1 or PAPSS2
   KEGG R04928; MetaNetX MNXR109226, MNXR95491

3. MAR07130
   3-phosphoadenylylselenate + NADPH => H+ + NADP+ + PAP + selenite  (cytosol)
   KEGG R04940; MetaNetX MNXR109237

4. MAR07131, EC 1.8.1.9
   4 H+ + 3 NADPH + selenite <=> 3 H2O + 3 NADP+ + selenide  (cytosol)
   Genes: TXNRD2 or TXNRD3 or TXNRD1
   KEGG R03596; MetaNetX MNXR108282

5. MAR07133, EC 4.4.1.16
   alanine + H+ + pyridoxal-phosphate + selenide <=> pyridoxine-phosphate + selenocysteine  (cytosol)
   Genes: SCLY
   KEGG R03599; MetaNetX MNXR104312, MNXR108284

6. MAR07140, EC 2.1.1.9
   H+ + SAH + se-methyl-L-selenocysteine <=> SAM + selenocysteine  (cytosol)
   KEGG R04931; MetaNetX MNXR109228

7. MAR07137, EC 4.4.1.1
   H2O + selenomethionine <=> 2-oxobutyrate + H+ + methaneselenol + NH3  (cytosol)
   Genes: CTH
   KEGG R04770; MetaNetX MNXR109104

8. MAR07141, EC 4.4.1.16
   H2O + se-methyl-L-selenocysteine => H+ + methaneselenol + NH3 + pyruvate  (cytosol)
   Genes: SCLY
   KEGG R09366; MetaNetX MNXR112795

9. MAR07647, EC 1.4.3.3
   D-alanine + H2O + O2 => H+ + H2O2 + NH3 + pyruvate  (peroxisome)
   Genes: DAO
   KEGG R05861; MetaNetX MNXR97134

10. MAR08689, EC 1.4.3.3
   D-arginine + H2O + O2 => 5-guanidino-2-oxopentanoate + H+ + H2O2 + NH3  (peroxisome)
   Genes: DAO
   KEGG R02923; MetaNetX MNXR97151

11. MAR08690, EC 1.4.3.3
   D-ornithine + H2O + O2 => 5-amino-2-oxopentanoic acid + H+ + H2O2 + NH3  (peroxisome)
   Genes: DAO
   KEGG R02457; MetaNetX MNXR97763

12. MAR13083
   H+ + hypotaurine + NADH + O2 => H2O + NAD+ + taurine  (cytosol)
   Genes: FMO1
   Evidence: PMID 32156684

Subsystem: Metabolism of other amino acids